Path2Models BMID000000141480: Histidine metabolism
Organism: Bordetella pertussis (strain CS)
10 reactions and 14 genes.
The model assigns no subsystems; reactions are grouped by the KEGG pathway of their KEGG reaction, so a group may be only a fragment of its pathway. Arrows are two-way because the pipeline did not curate directions.

reaction | equation | compartment | EC | gene rule | PMID
1-(5-phospho-D-ribosyl)-ATP:diphosphate phospho-alpha-D-ribosyl-transferase | ATP + 5-phosphoribosyl diphosphate ⇌ diphosphate(3-) + 1-(5-phospho-D-ribosyl)-ATP | intracellular | 2.4.2.17 | BPTD_2155 or BPTD_3711 | -
Phosphoribosyl-ATP pyrophosphohydrolase | H(+) + diphosphate(3-) + 1-(5-phosphoribosyl)-5'-AMP ⇌ 1-(5-phospho-D-ribosyl)-ATP + H2O | intracellular | 3.6.1.31 | BPTD_3719 | -
5-Amino-2-oxopentanoate:2-oxoglutarate aminotransferase | 3-(imidazol-4-yl)-2-oxopropyl phosphate(2-) + L-glutamate ⇌ L-histidinol phosphate(1-) + 2-oxoglutarate | intracellular | 2.6.1.9 | BPTD_2160 or BPTD_3713 | -
D-erythro-1-(Imidazol-4-yl)glycerol 3-phosphate hydro-lyase | 3-(imidazol-4-yl)-2-oxopropyl phosphate(2-) + H2O ⇌ D-erythro-1-(imidazol-4-yl)glycerol 3-phosphate(2-) | intracellular | 4.2.1.19 | BPTD_3714 | -
R04558 | H(+) + D-erythro-1-(imidazol-4-yl)glycerol 3-phosphate(2-) + 5-amino-1-(5-phospho-D-ribosyl)imidazole-4-carboxamide(2-) + L-glutamate ⇌ 5-[(5-phospho-1-deoxy-D-ribulos-1-ylimino)methylamino]-1-(5-phospho-D-ribosyl)imidazole-4-carboxamide + L-glutamine zwitterion | intracellular | 2.4.2.-, 4.1.3.- | BPTD_3717 or BPTD_3715 | -
N-(5'-Phospho-D-ribosylformimino)-5-amino-1- (5''-phospho-D-ribosyl)-4-imidazolecarboxamide ketol-isomerase | 1-(5-phospho-D-ribosyl)-5-[(5-phospho-D-ribosylamino)methylideneamino]imidazole-4-carboxamide(4-) ⇌ 5-[(5-phospho-1-deoxy-D-ribulos-1-ylimino)methylamino]-1-(5-phospho-D-ribosyl)imidazole-4-carboxamide | intracellular | 5.3.1.16 | BPTD_3716 | -
1-(5-phospho-D-ribosyl)-AMP 1,6-hydrolase | 1-(5-phospho-D-ribosyl)-5-[(5-phospho-D-ribosylamino)methylideneamino]imidazole-4-carboxamide(4-) ⇌ 1-(5-phosphoribosyl)-5'-AMP + H2O | intracellular | 3.5.4.19 | BPTD_3718 | -
Imidazole acetaldehyde:NAD+ oxidoreductase | 2 H(+) + NADH(2-) + imidazole-4-acetate ⇌ imidazole-4-acetaldehyde + H2O + NAD(+) | intracellular | 1.2.1.3 | BPTD_0205 or BPTD_0355 or BPTD_0468 | -
L-histidinal:NAD+ oxidoreductase | H2O + L-histidinal + NAD(+) ⇌ 2 H(+) + NADH(2-) + L-histidine zwitterion | intracellular | 1.1.1.23 | BPTD_3712 | -
L-Histidinol:NAD+ oxidoreductase | H(+) + NADH(2-) + L-histidinal ⇌ L-histidinol(1+) + NAD(+) | intracellular | 1.1.1.23 | BPTD_3712 | -

Genes: BPTD_0205, BPTD_0355, BPTD_0468, BPTD_2155, BPTD_3711, BPTD_3712, BPTD_2160, BPTD_3713, BPTD_3714, BPTD_3716, BPTD_3718, BPTD_3719, BPTD_3717, BPTD_3715